Pentose phosphate pathway in an organism or community that the file does not name
Subsystem of iCBI665_v2 (TrinhLab/ctherm-gem), a genome-scale metabolic model of an organism or community that the file does not name. It holds 5 reactions and 7 genes.
The model file names no subsystems; reactions are grouped by the subsystem or pathway that their identifiers have in BiGG, VMH, KEGG or MetaCyc, so a group may be only a fragment of its pathway.

reaction | equation | compartment | EC | gene rule | PMID
TKT1_c0: Sedoheptulose 7 phosphate D glyceraldehyde 3 phosphate glycolaldehyde transferase | Glyceraldehyde3-phosphate + Sedoheptulose7-phosphate <=> ribose-5-phosphate + D-Xylulose5-phosphate | cytosol_0 | 2.2.1.1 | CLO1313_RS00385_CDS_1 or CLO1313_RS00390_CDS_1 or CLO1313_RS01525_CDS_1 or CLO1313_RS01530_CDS_1 | -
RPI_c0: D ribose 5 phosphate aldose ketose isomerase | ribose-5-phosphate <=> D-Ribulose5-phosphate | cytosol_0 | 5.3.1.6 | CLO1313_RS00950_CDS_1 | -
RPE_c0: D Ribulose 5 phosphate 3 epimerase | D-Ribulose5-phosphate <=> D-Xylulose5-phosphate | cytosol_0 | 5.1.3.1 | CLO1313_RS08390_CDS_1 | -
TKT2_c0: D Fructose 6 phosphate D glyceraldehyde 3 phosphate glycolaldehyde transferase | D-fructose-6-phosphate + Glyceraldehyde3-phosphate <=> D-Xylulose5-phosphate + D-Erythrose4-phosphate | cytosol_0 | 2.2.1.1 | CLO1313_RS00385_CDS_1 or CLO1313_RS00390_CDS_1 or CLO1313_RS01525_CDS_1 or CLO1313_RS01530_CDS_1 | -
FBA3_c0: Sedoheptulose 1 7 bisphosphate D glyceraldehyde 3 phosphate lyase | Sedoheptulose 1,7-bisphosphate <=> Glycerone-phosphate + D-Erythrose4-phosphate | cytosol_0 | 4.1.2, 4.1.2.13 | CLO1313_RS09480_CDS_1 | -